Phenylalanine metabolism in Corynebacterium massiliense DSM 45435
Subsystem of 1121364.3 (emmamglass/ProbioticsAndWomensHealth), a genome-scale metabolic model of Corynebacterium massiliense DSM 45435. It holds 9 reactions and 15 genes.
The model file names no subsystems; reactions are grouped by the subsystem or pathway that their identifiers have in BiGG, VMH, KEGG or MetaCyc, so a group may be only a fragment of its pathway.
Gene identifiers with a prefix, such as dex:HWD60_13890, appear to be sequence matches in KEGG and can belong to other species.

1. 2,3-Dehydroadipyl-Coa Hydratase (rxn37816_c), EC 4.2.1.17
   (3S)-3-Hydroxyadipyl-CoA <-> 5-Carboxy-2-pentenoyl-CoA + H2O  (cytosol)
   Genes: dex:HWD60_13890 or cmin:NCTC10288_01669

2. N-Benzoylglycine amidohydrolase (rxn01037_c), EC 3.5.1.32
   Hippurate + H2O <-> Glycine + Benzoate  (cytosol)
   Genes: bpdz:BBN53_01180 or pcaf:DSC91_007575 or haa:A5892_06050 or vbo:CKY39_16840 or neo:CYG48_17335

3. 2-phenylacetamide amidohydrolase (rxn32389_c), EC 3.5.1.4
   2-Phenylacetamide + H2O + H+ <-> NH3 + PACT  (cytosol)
   Genes: lagg:B0E33_10030 or cstr:CBE89_02000

4. Phenylacetate-Coa Ligase (rxn30045_c), EC 6.2.1.30
   PACT + ATP + CoA -> Phenylacetyl-CoA + PPi + AMP + 2 H+  (cytosol)
   Genes: dba:Dbac_1405 or dwd:DSCW_47150 or dalk:DSCA_28400

5. phenylacetyl-CoA:quinone oxidoreductase (rxn04999_c), EC 1.17.5.1
   H2O + 2 Chinone + Phenylacetyl-CoA <-> Phenylglyoxylyl-CoA + 2 Quinol  (cytosol)
   Genes: azd:CDA09_15515

6. phenylglyoxylyl-CoA hydrolase (rxn05047_c), EC 3.1.2.25
   H2O + Phenylglyoxylyl-CoA -> Benzoylformate + CoA + H+  (cytosol)
   Genes: azd:CDA09_15515

7. Phenylacetyl-Coa:Oxygen Oxidoreductase (1,2-Epoxidizing) (rxn16679_c), EC 1.14.13.149
   NADPH + O2 + H+ + Phenylacetyl-CoA -> 2-(1,2-Epoxy-1,2-dihydrophenyl)acetyl-CoA + H2O + NADP  (cytosol)
   Genes: kpul:GXN76_04845

8. trans-Cinnamate,NADH:oxygen oxidoreductase (2,3-hydroxylating) (rxn04598_c), EC 1.14.12.19
   (E)-Cinnamate + NADH + O2 + H+ -> cis-3-(3-Carboxyethenyl)-3,5-cyclohexadiene-1,2-diol + NAD  (cytosol)
   Genes: rub:GBA63_09830

9. 3-phenylpropanoate,NADH:oxygen oxidoreductase (2,3-hydroxylating) (rxn04597_c), EC 1.14.12.19
   Phenylpropanoate + NADH + O2 + H+ -> cis-3-(3-carboxyethyl)-3,5-cyclohexadiene-1,2-diol + NAD  (cytosol)
   Genes: rub:GBA63_09830